Inositol phosphate metabolism in Homo sapiens
Subsystem of blankName (saracardoso/Metabolic_Models), a genome-scale metabolic model of Homo sapiens. It holds 87 reactions and 108 genes.

- 5-pp-inspP5 + H2O => H+ + myo-inositol-hexakisphosphate + Pi in the nucleus. MAR07654 (EC 2.7.4.21), encoded by IP6K2 or PPIP5K2 or IP6K3 or PPIP5K1 or IP6K1. Closed in the default model.
- 1D-myo-inositol-1,3,4,6-tetrakisphosphate + ATP => 1D-myo-inositol-1,3,4,5,6-pentakisphosphate + ADP + H+ in the nucleus. MAR08800 (EC 2.7.1.151), encoded by IPMK.
- 1D-myo-inositol-bisdiphosphate-tetrakisphosphate + 2 H2O => 1D-myo-inositol-1,3,4,5,6-pentakisphosphate + H+ + Pi + PPi in the nucleus. MAR08836 (EC 2.7.4.21), encoded by IP6K2 or PPIP5K2 or IP6K3 or PPIP5K1 or IP6K1. Closed in the default model.
- H2O + PI pool => 1,2-diacylglycerol-LD-PI pool + H+ + inositol-1-phosphate in the cytosol. MAR00663 (EC 3.1.4.11), encoded by PLCB4 or PLCH1 or PLCD4 or PLCL1 or PLCG1 or PLCB2 or PLCE1 or PLCZ1 or PLCH2 or PLCB3 or PLCL2 or PLCD3 or PLCB1 or PLCD1 or PLCG2 or PLCXD2. PMID 11509606, 7356635. Closed in the default model.
- inositol-1-phosphate => glucose-6-phosphate in the cytosol. MAR04308 (EC 5.5.1.4), encoded by ISYNA1. PMID 12941308. Closed in the default model.
- glucose-6-phosphate => 1D-myo-inositol-3-phosphate in the cytosol. MAR06572 (EC 5.5.1.4), encoded by ISYNA1. Closed in the default model.
- 1D-myo-inositol-3-phosphate + H2O => inositol + Pi in the cytosol. MAR06571 (EC 3.1.3.25), encoded by BPNT2 or IMPA1 or IMPA2.
- inositol + O2 => glucuronate + H+ + H2O in the cytosol. MAR06539 (EC 1.13.99.1), encoded by MIOX. PMID 15504367, 2226462, 6822903. Closed in the default model.
- H2O + inositol-1-phosphate => inositol + Pi in the cytosol. MAR06540 (EC 3.1.3.25), encoded by BPNT2 or IMPA1 or IMPA2. PMID 1319157, 2829849, 2906139, 2999094.
- ATP + PI pool => 1-phosphatidyl-1D-myo-inositol-3-phosphate + ADP + H+ in the cytosol. MAR06542 (EC 2.7.1.137), encoded by PIK3C3.
- 1-phosphatidyl-1D-myo-inositol-3-phosphate + H2O => PI pool + Pi in the cytosol. MAR06543 (EC 3.1.3.64), encoded by MTMR12 or MTM1. PMID 7556092.
- ATP + PI pool => 1-phosphatidyl-1D-myo-inositol-4-phosphate + ADP + H+ in the cytosol. MAR06546 (EC 2.7.1.67), encoded by PI4K2B or PI4KB or PI4K2A or PI4KA. PMID 7556092. Closed in the default model.
- 1-phosphatidyl-1D-myo-inositol-4-phosphate + H2O => PI pool + Pi in the cytosol. MAR06547 (EC 3.1.3.-), encoded by MTMR7 or PHPT1 or MTMR1 or MTMR2 or MTMR8 or TNS2 or NT5DC3 or FIG4 or PLPPR5 or NT5C or SGPP1 or CTDSPL2 or PTPRQ or MTMR6 or DUSP11 or PTPDC1 or PLPP7 or SGPP2 or MTMR14 or INPPL1 or PMPCA or INPP5F or NT5M or PLPP6 or SACM1L or MDP1. PMID 7556092. Closed in the default model.
- ATP + PI pool => 1-phosphatidyl-1D-myo-inositol-5-phosphate + ADP + H+ in the cytosol. MAR06579 (EC 2.7.1.68), encoded by PIP5K1B or PIP5K1A or PIP5KL1 or PIP5K1C. PMID 9211928, 10231032, 11493657, 10358929.
- 1-phosphatidyl-1D-myo-inositol-5-phosphate + ATP => ADP + H+ + phosphatidylinositol-4,5-bisphosphate in the cytosol. MAR06554 (EC 2.7.1.149), encoded by PIP4K2A or PIP4K2C or PIP4K2B. PMID 9356448, 7567999, 11756679, 9295334, 7567999, 11756679, 9356448, 7556092. Closed in the default model.
- H2O + phosphatidylinositol-4,5-bisphosphate => 1-phosphatidyl-1D-myo-inositol-4-phosphate + Pi in the cytosol. MAR06552 (EC 3.1.3.36), encoded by SYNJ2 or OCRL or INPP5E or SYNJ1 or INPP5B. Closed in the default model.
- 1-phosphatidyl-1D-myo-inositol-4-phosphate + ATP => 1-phosphatidyl-1D-myo-inositol-3,4-bisphosphate + ADP + H+ in the cytosol. MAR06548 (EC 2.7.1.154), encoded by (PIK3C2A and PIK3C2B) or PIK3C2G or PIK3R5. Closed in the default model.
- 1-phosphatidyl-1D-myo-inositol-3,4-bisphosphate + H2O => 1-phosphatidyl-1D-myo-inositol-3-phosphate + Pi in the cytosol. MAR06549 (EC 3.1.3.66), encoded by INPP4A or INPP4B.
- 1-phosphatidyl-1D-myo-inositol-3-phosphate + ATP => 1-phosphatidyl-myo-inositol-3,5-bisphosphate + ADP + H+ in the cytosol. MAR06544 (EC 2.7.1.150), encoded by PIKFYVE. PMID 9211928, 10231032, 11493657, 10358929. Closed in the default model.
- 1-phosphatidyl-myo-inositol-3,5-bisphosphate + H2O => 1-phosphatidyl-1D-myo-inositol-3-phosphate + Pi in the cytosol. MAR06545 (EC 3.1.3.-), encoded by MTMR7 or PHPT1 or MTMR1 or MTMR2 or MTMR8 or TNS2 or NT5DC3 or FIG4 or PLPPR5 or NT5C or SGPP1 or CTDSPL2 or PTPRQ or MTMR6 or DUSP11 or PTPDC1 or PLPP7 or SGPP2 or MTMR14 or INPPL1 or PMPCA or INPP5F or ASB12 or NT5M or PLPP6 or SACM1L or MDP1.
- 1-phosphatidyl-1D-myo-inositol-3-phosphate + ATP => 1-phosphatidyl-1D-myo-inositol-3,4-bisphosphate + ADP + H+ in the cytosol. MAR08813 (EC 2.7.1.68), encoded by PIP5K1B or PIP5K1A or PIP5KL1 or PIP5K1C.
- 1-phosphatidyl-1D-myo-inositol-3,4-bisphosphate + H2O => 1-phosphatidyl-1D-myo-inositol-4-phosphate + Pi in the cytosol. MAR06550 (EC 3.1.3.67), encoded by TPTE2 or PTEN. Closed in the default model.
- 1-phosphatidyl-1D-myo-inositol-4-phosphate + ATP => ADP + H+ + phosphatidylinositol-4,5-bisphosphate in the cytosol. MAR06551 (EC 2.7.1.68), encoded by PIP5K1B or PIP5K1A or PIP5KL1 or PIP5K1C. Closed in the default model.
- H2O + phosphatidylinositol-4,5-bisphosphate => 1-phosphatidyl-1D-myo-inositol-5-phosphate + Pi in the cytosol. MAR06553 (EC 3.1.3.78), encoded by PIP4P2 or PIP4P1. Closed in the default model.
- 1-phosphatidyl-1D-myo-inositol-5-phosphate + H2O => PI pool + Pi in the cytosol. MAR06583 (EC 3.1.3.67), encoded by TPTE2 or PTEN. PMID 7556092, 9367831. Closed in the default model.
- 1-phosphatidyl-1D-myo-inositol-5-phosphate + ATP => 1-phosphatidyl-myo-inositol-3,5-bisphosphate + ADP + H+ in the cytosol. MAR06587 (EC 2.7.1.137), encoded by PIK3C3. PMID 9211928, 9043658, 11493657, 10358929.
- 1-phosphatidyl-1D-myo-inositol-5-phosphate + ATP => ADP + H+ + phosphatidylinositol-3,5-bisphosphate in the cytosol. MAR08824 (EC 2.7.1.137), encoded by PIK3C3.
- H2O + phosphatidylinositol-3,5-bisphosphate => 1-phosphatidyl-1D-myo-inositol-5-phosphate + Pi in the cytosol. MAR06591 (EC 3.1.3.-), encoded by MTMR7 or PHPT1 or MTMR1 or MTMR2 or MTMR8 or TNS2 or NT5DC3 or FIG4 or PLPPR5 or NT5C or SGPP1 or CTDSPL2 or PTPRQ or MTMR6 or DUSP11 or PTPDC1 or PLPP7 or SGPP2 or MTMR14 or INPPL1 or PMPCA or INPP5F or NT5M or PLPP6 or SACM1L or MDP1. PMID 7556092.
- ATP + phosphatidylinositol-3,5-bisphosphate => ADP + H+ + phosphatidylinositol-3,4,5-trisphosphate in the cytosol. MAR06595 (EC 2.7.1.68), encoded by PIP5K1B or PIP5K1A or PIP5KL1 or PIP5K1C. PMID 9211928, 10231032, 11493657, 10358929. Closed in the default model.
- H2O + phosphatidylinositol-3,4,5-trisphosphate => phosphatidylinositol-4,5-bisphosphate + Pi in the cytosol. MAR06556 (EC 3.1.3.67), encoded by TPTE2 or PTEN. Closed in the default model.
- ATP + phosphatidylinositol-4,5-bisphosphate => ADP + H+ + phosphatidylinositol-3,4,5-trisphosphate in the cytosol. MAR06555 (EC 2.7.1.153), encoded by (PIK3CA and PIK3R1) or PIK3CB or PIK3R2 or PIK3CG or PIK3R3 or HCST or PIK3R5 or PIK3CD or PIK3R6. Closed in the default model.
- H2O + phosphatidylinositol-3,4,5-trisphosphate => 1-phosphatidyl-1D-myo-inositol-3,4-bisphosphate + Pi in the cytosol. MAR06557 (EC 3.1.3.-), encoded by MTMR7 or PHPT1 or MTMR1 or MTMR2 or MTMR8 or TNS2 or NT5DC3 or FIG4 or PLPPR5 or NT5C or SGPP1 or CTDSPL2 or PTPRQ or MTMR6 or DUSP11 or PTPDC1 or PLPP7 or SGPP2 or MTMR14 or INPPL1 or PMPCA or INPP5F or ASB12 or NT5M or PLPP6 or SACM1L or MDP1. PMID 7556092. Closed in the default model.
- 1-phosphatidyl-1D-myo-inositol-3,4-bisphosphate + ATP => ADP + H+ + phosphatidylinositol-3,4,5-trisphosphate in the cytosol. MAR06592 (EC 2.7.1.68), encoded by PIP5K1B or PIP5K1A or PIP5KL1 or PIP5K1C. PMID 9211928, 10231032, 11493657, 10358929. Closed in the default model.
- H2O + phosphatidylinositol-3,4,5-trisphosphate => phosphatidylinositol-3,5-bisphosphate + Pi in the cytosol. MAR06558 (EC 3.1.3.67), encoded by TPTE2 or PTEN. PMID 7556092. Closed in the default model.
- H2O + phosphatidylinositol-4,5-bisphosphate => 1,2-diacylglycerol-LD-PI pool + D-myo-inositol-1,4,5-trisphosphate + H+ in the cytosol. MAR06559 (EC 3.1.4.11), encoded by PLCB4 or PLCH1 or PLCD4 or PLCL1 or PLCG1 or PLCB2 or PLCE1 or PLCZ1 or PLCH2 or PLCB3 or PLCL2 or PLCD3 or PLCB1 or PLCD1 or PLCG2 or PLCXD2. Closed in the default model.
- D-myo-inositol-1,4,5-trisphosphate + H2O => 1D-myo-inositol-1,4-bisphosphate + Pi in the cytosol. MAR06560 (EC 3.1.3.56), encoded by INPP5A or INPP5K or INPP5J. Closed in the default model.
- 1D-myo-inositol-1,4-bisphosphate + H2O => 1D-myo-inositol-4-phosphate + Pi in the cytosol. MAR06561 (EC 3.1.3.57), encoded by INPP1.
- 1D-myo-inositol-4-phosphate + H2O => inositol + Pi in the cytosol. MAR06562 (EC 3.1.3.25), encoded by BPNT2 or IMPA1 or IMPA2.
- 1D-myo-inositol-1,4-bisphosphate + H2O => inositol-1-phosphate + Pi in the cytosol. MAR08806, no gene assigned. Closed in the default model.
- ATP + D-myo-inositol-1,4,5-trisphosphate => 1D-myo-inositol-1,3,4,5-tetrakisphosphate + ADP + H+ in the cytosol. MAR06563 (EC 2.7.1.127), encoded by ITPKC or ITPKA or ITPKB.
- 1D-myo-inositol-1,3,4,5-tetrakisphosphate + H2O => D-myo-inositol-1,4,5-trisphosphate + Pi in the cytosol. MAR06564 (EC 3.1.3.62), encoded by MINPP1.
- ATP + D-myo-inositol-1,4,5-trisphosphate => 1D-myo-inositol-1,4,5,6-tetrakisphosphate + ADP + H+ in the cytosol. MAR06573 (EC 2.7.1.151), encoded by IPMK.
- 1D-myo-inositol-1,4,5,6-tetrakisphosphate + ATP => 1D-myo-inositol-1,3,4,5,6-pentakisphosphate + ADP + H+ in the cytosol. MAR06574 (EC 2.7.1.151), encoded by IPMK.
- 1D-myo-inositol-1,3,4,5,6-pentakisphosphate + ATP => ADP + H+ + myo-inositol-hexakisphosphate in the cytosol. MAR06576 (EC 2.7.1.158), encoded by IPPK. Closed in the default model.
- ATP + myo-inositol-hexakisphosphate => 5-pp-inspP5 + ADP in the cytosol. MAR07652 (EC 2.7.4.21), encoded by IP6K2 or PPIP5K2 or IP6K3 or PPIP5K1 or IP6K1. Closed in the default model.
- 5-pp-inspP5 + H2O => H+ + myo-inositol-hexakisphosphate + Pi in the cytosol. MAR07655 (EC 3.6.1.52), encoded by NUDT10 or NUDT4 or NUDT11 or NUDT3. Closed in the default model.
- 5-pp-inspP5 + ATP => 1D-myo-inositol-bisdiphosphate-tetrakisphosphate + ADP in the cytosol. MAR07656 (EC 2.7.4.24), encoded by PPIP5K2 or PPIP5K1. Closed in the default model.
- 1D-myo-inositol-bisdiphosphate-tetrakisphosphate + 2 H2O => 1D-myo-inositol-1,3,4,5,6-pentakisphosphate + H+ + Pi + PPi in the cytosol. MAR08835 (EC 2.7.4.21), encoded by IP6K2 or PPIP5K2 or IP6K3 or PPIP5K1 or IP6K1. Closed in the default model.
- 1D-myo-inositol-1,3,4,5,6-pentakisphosphate + H2O => 1D-myo-inositol-1,4,5,6-tetrakisphosphate + Pi in the cytosol. MAR10067, encoded by IPMK.
- 1D-myo-inositol-1,4,5,6-tetrakisphosphate + H2O => D-myo-inositol-1,4,5-trisphosphate + Pi in the cytosol. MAR10068, no gene assigned.
- 1D-myo-inositol-1,3,4,5-tetrakisphosphate + H2O => 1D-myo-inositol-1,3,4-trisphosphate + Pi in the cytosol. MAR06565 (EC 3.1.3.56, 3.1.3.86), encoded by INPP5A or INPP5K or INPP5D or INPP5J.
- 1D-myo-inositol-1,3,4-trisphosphate + ATP => 1D-myo-inositol-1,3,4,5-tetrakisphosphate + ADP + H+ in the cytosol. MAR06566 (EC 2.7.1.159), encoded by ITPK1.
- 1D-myo-inositol-1,3,4-trisphosphate + ATP => 1D-myo-inositol-1,3,4,6-tetrakisphosphate + ADP + H+ in the cytosol. MAR06567 (EC 2.7.1.159), encoded by ITPK1.
- 1D-myo-inositol-1,3,4,6-tetrakisphosphate + ATP => 1D-myo-inositol-1,3,4,5,6-pentakisphosphate + ADP + H+ in the cytosol. MAR06568 (EC 2.7.1.140), encoded by IPMK.
- 1D-myo-inositol-1,3,4-trisphosphate + H2O => 1D-myo-inositol-3,4-bisphosphate + Pi in the cytosol. MAR06569 (EC 3.1.3.57), encoded by INPP1.
- 1D-myo-inositol-3,4-bisphosphate + H2O => 1D-myo-inositol-3-phosphate + Pi in the cytosol. MAR06570 (EC 3.1.3.66), encoded by INPP4A or INPP4B.
- 1D-myo-inositol-1,3,4-trisphosphate + H2O => inositol-1,3-bisphosphate + Pi in the cytosol. MAR08801, no gene assigned.
- H2O + inositol-1,3-bisphosphate => inositol-1-phosphate + Pi in the cytosol. MAR08802, encoded by MTM1.
- 1-phosphatidyl-1D-myo-inositol-4-phosphate + H2O => 1,2-diacylglycerol-LD-PI pool + 1D-myo-inositol-1,4-bisphosphate + H+ in the cytosol. MAR08822 (EC 3.1.4.11), encoded by PLCB4 or PLCH1 or PLCD4 or PLCL1 or PLCG1 or PLCB2 or PLCE1 or PLCZ1 or PLCH2 or PLCB3 or PLCL2 or PLCD3 or PLCB1 or PLCD1 or PLCG2 or PLCXD2.
- 1-phosphatidyl-1D-myo-inositol-3-phosphate + ATP => ADP + H+ + phosphatidylinositol-3,5-bisphosphate in the cytosol. MAR08815 (EC 2.7.1.68), encoded by PIP5K1B or PIP5K1A or PIP5KL1 or PIP5K1C. Closed in the default model.
- ATP + PI pool => 1-phosphatidyl-1D-myo-inositol-5-phosphate + ADP + H+ in the Golgi apparatus. MAR06580 (EC 2.7.1.68), encoded by PIP5K1B or PIP5K1A or PIP5KL1 or PIP5K1C. PMID 9211928, 10231032, 11493657, 10358929. Closed in the default model.
- 1-phosphatidyl-1D-myo-inositol-5-phosphate + H2O => PI pool + Pi in the Golgi apparatus. MAR06584 (EC 3.1.3.67), encoded by TPTE2 or PTEN. PMID 7556092, 9367831. Closed in the default model.
- ATP + PI pool => 1-phosphatidyl-1D-myo-inositol-5-phosphate + ADP + H+ in the endoplasmic reticulum. MAR06581 (EC 2.7.1.68), encoded by PIP5K1B or PIP5K1A or PIP5KL1 or PIP5K1C. PMID 9211928, 10231032, 11493657, 10358929. Closed in the default model.
- 1-phosphatidyl-1D-myo-inositol-5-phosphate + H2O => PI pool + Pi in the endoplasmic reticulum. MAR06585 (EC 3.1.3.67), encoded by TPTE2 or PTEN. PMID 7556092, 9367831. Closed in the default model.
- 1D-myo-inositol-1,3,4,5-tetrakisphosphate + ATP => 1D-myo-inositol-1,3,4,5,6-pentakisphosphate + ADP + H+ in the nucleus. MAR08799 (EC 2.7.1.151), encoded by IPMK.
- 1D-myo-inositol-1,4,5,6-tetrakisphosphate + ATP => 1D-myo-inositol-1,3,4,5,6-pentakisphosphate + ADP + H+ in the nucleus. MAR08803 (EC 2.7.1.151), encoded by IPMK.
- ATP + D-myo-inositol-1,4,5-trisphosphate => 1D-myo-inositol-1,4,5,6-tetrakisphosphate + ADP + H+ in the nucleus. MAR08804 (EC 2.7.1.151), encoded by IPMK.
- ATP + D-myo-inositol-1,4,5-trisphosphate => 1D-myo-inositol-1,3,4,5-tetrakisphosphate + ADP + H+ in the nucleus. MAR08805 (EC 2.7.1.151), encoded by IPMK.
- H2O + phosphatidylinositol-3,4,5-trisphosphate => phosphatidylinositol-4,5-bisphosphate + Pi in the nucleus. MAR08807 (EC 3.1.3.67), encoded by PTEN.
- ATP + phosphatidylinositol-4,5-bisphosphate => ADP + H+ + phosphatidylinositol-3,4,5-trisphosphate in the nucleus. MAR08816, encoded by PIK3CB or PIK3CG or PIK3CA or PIK3CD.
- H2O + phosphatidylinositol-3,4,5-trisphosphate => 1-phosphatidyl-1D-myo-inositol-3,4-bisphosphate + Pi in the nucleus. MAR08808, encoded by INPPL1 or INPP5D.
- 1-phosphatidyl-1D-myo-inositol-3,4-bisphosphate + H2O => 1-phosphatidyl-1D-myo-inositol-4-phosphate + Pi in the nucleus. MAR08809, encoded by MTM1.
- 1-phosphatidyl-1D-myo-inositol-4-phosphate + ATP => 1-phosphatidyl-1D-myo-inositol-3,4-bisphosphate + ADP + H+ in the nucleus. MAR08819, encoded by (PIK3C2A and PIK3C2B) or PIK3C2G. Closed in the default model.
- 1-phosphatidyl-1D-myo-inositol-3,4-bisphosphate + H2O => 1-phosphatidyl-1D-myo-inositol-3-phosphate + Pi in the nucleus. MAR08810, encoded by INPP4A or INPP4B.
- 1-phosphatidyl-1D-myo-inositol-3-phosphate + H2O => PI pool + Pi in the nucleus. MAR08812, encoded by MTM1.
- ATP + PI pool => 1-phosphatidyl-1D-myo-inositol-3-phosphate + ADP + H+ in the nucleus. MAR08829, encoded by PIK3C3.
- 1-phosphatidyl-1D-myo-inositol-3-phosphate + ATP => 1-phosphatidyl-1D-myo-inositol-3,4-bisphosphate + ADP + H+ in the nucleus. MAR08814, encoded by PIP5K1B or PIP5K1A or PIP5KL1 or PIP5K1C.
- 1-phosphatidyl-1D-myo-inositol-3,4-bisphosphate + ATP => ADP + H+ + phosphatidylinositol-3,4,5-trisphosphate in the nucleus. MAR08811, encoded by PIP5K1B or PIP5K1A or PIP5KL1 or PIP5K1C. Closed in the default model.
- ATP + PI pool => 1-phosphatidyl-1D-myo-inositol-4-phosphate + ADP + H+ in the nucleus. MAR08830, encoded by PI4K2B or PI4KB or PI4K2A or PI4KA. Closed in the default model.
- 1-phosphatidyl-1D-myo-inositol-4-phosphate + H2O => PI pool + Pi in the nucleus. MAR08820, no gene assigned. Closed in the default model.
- ATP + PI pool => 1-phosphatidyl-1D-myo-inositol-5-phosphate + ADP + H+ in the nucleus. MAR08831, encoded by PIP5K1B or PIP5K1A or PIP5KL1 or PIP5K1C.
- 1-phosphatidyl-1D-myo-inositol-5-phosphate + ATP => ADP + H+ + phosphatidylinositol-4,5-bisphosphate in the nucleus. MAR08826, encoded by PIP4K2A or PIP4K2C or PIP4K2B. Closed in the default model.
- H2O + phosphatidylinositol-4,5-bisphosphate => 1-phosphatidyl-1D-myo-inositol-4-phosphate + Pi in the nucleus. MAR08817, encoded by SYNJ2 or OCRL or INPP5E or SYNJ1 or INPP5B. Closed in the default model.
- 1-phosphatidyl-1D-myo-inositol-4-phosphate + ATP => ADP + H+ + phosphatidylinositol-4,5-bisphosphate in the nucleus. MAR08821, encoded by PIP5K1B or PIP5K1A or PIP5KL1 or PIP5K1C. Closed in the default model.
- H2O + phosphatidylinositol-4,5-bisphosphate => D-myo-inositol-1,4,5-trisphosphate + H+ + 1,2-diacylglycerol-LD-PI pool in the nucleus. MAR08818 (EC 3.1.4.11), encoded by PLCB4 or PLCD4 or PLCG1 or PLCB2 or PLCE1 or PLCZ1 or PLCB3 or PLCD3 or PLCB1 or PLCD1 or PLCG2.
- 1-phosphatidyl-1D-myo-inositol-4-phosphate + H2O => 1D-myo-inositol-1,4-bisphosphate + H+ + 1,2-diacylglycerol-LD-PI pool in the nucleus. MAR08823 (EC 3.1.4.11), encoded by PLCB1. Closed in the default model.
- H2O + PI pool => H+ + inositol-1-phosphate + 1,2-diacylglycerol-LD-PI pool in the nucleus. MAR08833 (EC 3.1.4.11), encoded by PLCB1. Closed in the default model.